One subsystem of Lactobacillus agilis strain UMNLA3 (Tjmoutinho/Lactobacillus), a genome-scale metabolic model of Ligilactobacillus agilis: 7 reactions and 5 genes.
The model file names no subsystems; reactions are grouped by the subsystem or pathway that their identifiers have in BiGG, VMH, KEGG or MetaCyc, so a group may be only a fragment of its pathway.

1. D-erythrose 4-phosphate:NAD+ oxidoreductase, EC 1.2.1.72
   H2O + NAD + D-Erythrose4-phosphate -> NADH + 2 H+ + 4-Phosphoerythronate  (cytosol)
   Genes: 1601_._17_._peg_._333

2. ATP:pyridoxal 5'-phosphotransferase, EC 2.7.1.35
   ATP + Pyridoxal <-> ADP + Pyridoxal phosphate + H+  (cytosol)
   Genes: 1601_._17_._peg_._1002 or 1601_._17_._peg_._1911

3. O-Phospho-4-hydroxy-L-threonine phospho-lyase (adding water), EC 4.2.3.1
   H2O + 4-(Phosphonooxy)-threonine -> Phosphate + 4-Hydroxy-L-threonine  (cytosol)
   Genes: 1601_._17_._peg_._1909

4. ATP:pyridoxine 5'-phosphotransferase, EC 2.7.1.-, 2.7.1.35
   ATP + Pyridoxol <-> ADP + H+ + Pyridoxine phosphate  (cytosol)
   Genes: 1601_._17_._peg_._1002 or 1601_._17_._peg_._1911

5. ATP:pyridoxal 5'-phosphotransferase, EC 2.7.1.35
   ATP + PM <-> ADP + H+ + Pyridoxamine phosphate  (cytosol)
   Genes: 1601_._17_._peg_._1002 or 1601_._17_._peg_._1911

6. O-Phospho-4-hydroxy-L-threonine:2-oxoglutarate aminotransferase, EC 2.6.1.52
   2-Oxoglutarate + 4-(Phosphonooxy)-threonine <-> L-Glutamate + 2-Oxo-3-hydroxy-4-phosphobutanoate  (cytosol)
   Genes: 1601_._17_._peg_._1346

7. Pyridoxal 5-phosphate synthase
   L-Glutamine + Glyceraldehyde3-phosphate + D-Ribulose5-phosphate -> 3 H2O + Phosphate + Pyridoxal phosphate + L-Glutamate + H+  (cytosol)

Subsystem: Vitamin B6 metabolism